RNA polymerase - Staphylococcus epidermidis SEI
KEGG pathway seps03020
Organism: Staphylococcus epidermidis SEI (Prokaryotes > Bacteria > Bacilli > Staphylococcus)
Genes are placed on KEGG's reference pathway by orthology. The organism may not use every step.
Class: Genetic Information Processing > Transcription

## Genes
* rpoB (DP17_1616): DNA-directed RNA polymerase, beta subunit [K03043; EC 2.7.7.6]
* rpoC (DP17_1617): DNA-directed RNA polymerase, beta' subunit [K03046; EC 2.7.7.6]
* rpoA (DP17_749): DNA-directed RNA polymerase, alpha subunit [K03040; EC 2.7.7.6]
* rpoZ (DP17_2217): DNA-directed RNA polymerase, omega subunit [K03060; EC 2.7.7.6]
* DP17_671: HB1, ASXL, restriction endonuclease HTH domain protein [K03048]
